Sphingolipid metabolism in Homo sapiens
Subsystem of UO_31 (SysBioChalmers/EnzymeConstrained_humanModels), a genome-scale metabolic model of Homo sapiens. It holds 93 reactions and 104 genes.

1. HMR_0735, EC 2.7.8.27
   ceramide pool + PC-LD pool => SM pool + 1,2-diacylglycerol-LD-PC pool  (Golgi apparatus)
   Genes: SGMS2 or SGMS1
   Evidence: PMID 17449912, 14976195, 14685263, 4339164, 4817756

2. HMR_0738, EC 2.3.1.50
   H+ + palmitoyl-CoA + serine => 3-dehydrosphinganine + CO2 + CoA  (cytosol)
   Genes: SPTLC1 and SPTLC2 and SPTLC3
   Evidence: PMID 17023427, 9363775, 17331073, 11242114, 10722674, 12704216, 1317856

3. HMR_0741, EC 1.1.1.102
   3-dehydrosphinganine + H+ + NADPH => NADP+ + sphinganine  (cytosol)
   Genes: KDSR
   Evidence: PMID 15328338, 1317856

4. HMR_0744, EC 2.7.1.91
   ATP + sphinganine => ADP + H+ + sphinganine-1-phosphate  (cytosol)
   Genes: SPHK2 or DBP or SPHK1
   Evidence: PMID 10947957, 10751414, 10802064, 11410609, 2061324

5. HMR_0746, EC 3.1.3.4
   H2O + sphinganine-1-phosphate => Pi + sphinganine  (cytosol)
   Genes: PLPP1 or LPIN2 or LPIN3 or LPIN1 or PLPP2 or PLPP3
   Evidence: PMID 12411432, 12815058, 7575445

6. Sphingosine N-Acyltransferase, EC 2.3.1.24
   sphinganine + acyl-CoA pool => CoA + dihydroceramide pool + H+  (cytosol)
   Genes: CERS4 or CERS5 or CERS2 or CERS6 or CERS1
   Evidence: PMID 16793762, 16100120, 18165233, 1317856, 9655376

7. Ceramidase, EC 3.5.1.23
   dihydroceramide pool + H2O <=> sphinganine + fatty acid pool  (cytosol)
   Genes: ACER3 or ASAH1 or ACER2
   Evidence: PMID 12133002, 4475632, 5810070

8. HMR_0754, EC 1.14.-.-
   dihydroceramide pool + H+ + NADPH + O2 => ceramide pool + 2 H2O + NADP+  (cytosol)
   Genes: DEGS1
   Evidence: PMID 11937514, 9188692, 16137923, 9312549, 9677340, 8449895, 10880336, 10722759

9. HMR_0736, EC 2.7.8.27
   ceramide pool + PC-LD pool => 1,2-diacylglycerol-LD-PC pool + SM pool  (cytosol)
   Genes: SGMS2 or SGMS1
   Evidence: PMID 17449912, 14685263, 19233134, 4339164, 4817756, 17982138

10. Sphingomyelin Phosphodiesterase, EC 3.1.4.12
   H2O + SM pool => ceramide pool + H+ + phosphocholine  (cytosol)
   Genes: SMPD2 or SMPD4 or SMPD1
   Evidence: PMID 10823942, 12885774, 37279

11. Sphingosine N-Acyltransferase, EC 2.3.1.24
   ceramide pool + CoA + H+ => sphingosine + acyl-CoA pool  (cytosol)
   Genes: CERS4 or CERS5 or CERS2 or CERS6 or CERS1
   Evidence: PMID 17713573, 1317856, 9655376

12. HMR_0773, EC 2.7.1.91
   ATP + sphingosine => ADP + H+ + sphingosine-1-phosphate  (cytosol)
   Genes: SPHK2 or DBP or SPHK1
   Evidence: PMID 10947957, 10751414, 10802064, 11410609, 2061324

13. HMR_0775, EC 3.1.3.4
   H2O + sphingosine-1-phosphate => Pi + sphingosine  (cytosol)
   Genes: PLPP1 or LPIN2 or LPIN3 or LPIN1 or PLPP2 or PLPP3
   Evidence: PMID 9705349

14. HMR_0779, EC 4.1.2.27
   sphingosine-1-phosphate => ethanolamine-phosphate + hexadecenal  (cytosol)
   Genes: SGPL1
   Evidence: PMID 18558101, 11018465, 2061324, 5432798

15. HMR_0748, EC 4.1.2.27
   ethanolamine-phosphate + hexadecanal => sphinganine-1-phosphate  (cytosol)
   Genes: SGPL1
   Evidence: PMID 8558101, 11018465, 2061324, 5432798

16. HMR_0781, EC 1.3.1.27
   H+ + hexadecenal + NADPH => hexadecanal + NADP+  (cytosol)

17. HMR_0760, EC 2.7.1.138
   ATP + ceramide pool => ADP + ceramide-1P pool + H+  (cytosol)
   Genes: CERK
   Evidence: PMID 11956206

18. Phosphatidate Phosphatase, EC 3.1.3.4
   ceramide-1P pool + H2O => ceramide pool + Pi  (cytosol)
   Genes: PLPP1 or LPIN2 or PLPPR2 or PLPPR3 or LPIN3 or LPIN1 or PLPP2 or PLPP5 or PLPP3 or PLPP4
   Evidence: PMID 8403799

19. Ceramide Glucosyltransferase, EC 2.4.1.80
   ceramide pool + UDP-glucose => glucosylceramide pool + H+ + UDP  (cytosol)
   Genes: UGCG
   Evidence: PMID 10856719

20. HMR_0762, EC 3.2.1.45
   glucosylceramide pool + H2O => ceramide pool + glucose  (cytosol)
   Genes: GBA2 or GBA1
   Evidence: PMID 12133002, 4475632, 5810070

21. HMR_8245
   H2O + SM pool => sphingosylphosphorylcholine + fatty acid pool  (cytosol)

22. HMR_8246, EC 3.1.4.12
   H2O + sphingosylphosphorylcholine => H+ + phosphocholine + sphingosine  (cytosol)
   Genes: SMPD2 or SMPD4 or SMPD1

23. HMR_8219
   dihydroceramide pool + NADP+ => ceramide pool + H+ + NADPH  (cytosol)
   Genes: DEGS1

24. HMR_8220
   dihydroceramide pool + FAD => ceramide pool + FADH2  (cytosol)
   Genes: DEGS1

25. Phosphatidate Phosphatase, EC 3.1.3.4
   H2O + sphingosine-1-phosphate => Pi + sphingosine  (extracellular)
   Genes: PLPP1 or PLPP2 or PLPP3
   Evidence: PMID 9705349

26. HMR_8147, EC 2.4.1.-
   glucosylceramide pool + UDP-galactose => H+ + LacCer pool + UDP  (Golgi apparatus)
   Genes: B3GNT3

27. HMR_8148, EC 2.4.1.228
   LacCer pool + UDP-galactose => globotriaosylceramide + H+ + UDP  (Golgi apparatus)
   Genes: A4GALT

28. HMR_8149, EC 2.4.1.79
   globotriaosylceramide + UDP-N-acetyl-D-galactosamine => globoside + H+ + UDP  (Golgi apparatus)
   Genes: B3GALNT1

29. HMR_8150, EC 2.4.1.-
   globoside + UDP-galactose => galactosylgloboside + H+ + UDP  (Golgi apparatus)
   Genes: B3GALT5

30. HMR_8151, EC 2.4.1.-
   galactosylgloboside + UDP-N-acetylglucosamine => glcnac-gal-globoside + H+ + UDP  (Golgi apparatus)
   Genes: B3GNT3

31. HMR_8152, EC 2.4.1.-
   glcnac-gal-globoside + UDP-galactose => gal-glcnac-gal-globoside + H+ + UDP  (Golgi apparatus)
   Genes: B3GNT3

32. HMR_8155, EC 2.4.99.4
   CMP-N-acetylneuraminate + galactosylgloboside => CMP + H+ + sialyl-galactosylgloboside  (Golgi apparatus)
   Genes: ST3GAL1 or ST3GAL4 or ST3GAL2

33. HMR_8194, EC 2.4.1.-
   globoside + N-acetylgalactosamine => beta-GalNAc-globoside + H2O  (Golgi apparatus)
   Genes: B3GNT3

34. HMR_8198, EC 2.4.1.88
   globoside + UDP-N-acetyl-D-galactosamine => alpha-GalNAc-globoside + H+ + UDP  (Golgi apparatus)
   Genes: GBGT1

35. HMR_8249, EC 2.4.1.-
   globotriaosylceramide + UDP-galactose => galthcrm heparan sulfate + H+ + UDP  (Golgi apparatus)
   Genes: B3GNT3

36. HMR_8250, EC 2.4.1.-
   galthcrm heparan sulfate + UDP-galactose => galgalthcrm heparan sulfate + H+ + UDP  (Golgi apparatus)
   Genes: B3GNT3

37. HMR_8251, EC 2.4.1.-
   galgalthcrm heparan sulfate + UDP-galactose => galgalgalthcrm heparan sulfate + H+ + UDP  (Golgi apparatus)
   Genes: B3GNT3

38. HMR_8165, EC 2.4.1.92
   LacCer pool + UDP-N-acetyl-D-galactosamine => GA2 + H+ + UDP  (Golgi apparatus)
   Genes: B4GALNT1

39. HMR_8166, EC 2.4.1.62
   GA2 + UDP-galactose => GA1 + H+ + UDP  (Golgi apparatus)
   Genes: B3GALT4

40. HMR_8167, EC 2.4.99.4
   CMP-N-acetylneuraminate + GA1 => CMP + GM1b + H+  (Golgi apparatus)
   Genes: ST3GAL1 or ST3GAL4 or ST3GAL2

41. HMR_8168, EC 2.4.99.-, 2.4.99.7
   CMP-N-acetylneuraminate + GM1b => CMP + GD1alpha + H+  (Golgi apparatus)
   Genes: ST6GALNAC5 or ST6GALNAC4 or ST6GALNAC6

42. HMR_8172, EC 2.4.99.-
   CMP-N-acetylneuraminate + GA2 => CMP + GM2alpha + H+  (Golgi apparatus)
   Genes: ST6GALNAC2

43. HMR_8173, EC 2.4.1.-
   GM2alpha + UDP-galactose => GM1alpha + H+ + UDP  (Golgi apparatus)
   Genes: B3GNT3

44. HMR_8184, EC 2.4.99.9
   CMP-N-acetylneuraminate + LacCer pool => CMP + GM3 + H+  (Golgi apparatus)
   Genes: ST3GAL5

45. HMR_8179
   CMP-N-acetylneuraminate + GM3 => CMP + GD3 + H+  (Golgi apparatus)
   Genes: ST8SIA1

46. HMR_8180, EC 2.4.99.-
   CMP-N-acetylneuraminate + GD3 => CMP + GT3 + H+  (Golgi apparatus)
   Genes: ST8SIA5

47. HMR_8192, EC 2.4.1.92
   GT3 + UDP-N-acetyl-D-galactosamine => GT2 + H+ + UDP  (Golgi apparatus)
   Genes: B4GALNT1

48. HMR_8228
   acetyl-CoA + GT3 => 9-O-acetylated-GT3 + CoA  (Golgi apparatus)
   Genes: SLC33A1

49. HMR_8191, EC 2.4.1.92
   GD3 + UDP-N-acetyl-D-galactosamine => GD2 + H+ + UDP  (Golgi apparatus)
   Genes: B4GALNT1

50. HMR_8186, EC 2.4.1.62
   GD2 + UDP-galactose => GD1b + H+ + UDP  (Golgi apparatus)
   Genes: B3GALT4

51. HMR_8189, EC 2.4.99.4
   CMP-N-acetylneuraminate + GD1b => CMP + GT1b + H+  (Golgi apparatus)
   Genes: ST3GAL1 or ST3GAL4 or ST3GAL2

52. HMR_8178, EC 2.4.99.-
   CMP-N-acetylneuraminate + GT1b => CMP + GQ1balpha + H+  (Golgi apparatus)
   Genes: ST6GALNAC6

53. HMR_8226
   acetyl-CoA + GD3 => 9-O-acetylated-GD3 + CoA  (Golgi apparatus)
   Genes: SLC33A1

54. HMR_8190, EC 2.4.1.92
   GM3 + UDP-N-acetyl-D-galactosamine => GM2 + H+ + UDP  (Golgi apparatus)
   Genes: B4GALNT1

55. HMR_8185, EC 2.4.1.62
   GM2 + UDP-galactose => GM1 + H+ + UDP  (Golgi apparatus)
   Genes: B3GALT4

56. HMR_8188, EC 2.4.99.4
   CMP-N-acetylneuraminate + GM1 => CMP + GD1a + H+  (Golgi apparatus)
   Genes: ST3GAL1 or ST3GAL4 or ST3GAL2

57. HMR_8175, EC 2.4.99.-
   CMP-N-acetylneuraminate + GD1a => CMP + GT1aalpha + H+  (Golgi apparatus)
   Genes: ST6GALNAC6

58. HMR_8201, EC 3.2.1.49
   alpha-GalNAc-globoside + H+ + UDP => globoside + UDP-N-acetyl-D-galactosamine  (lysosome)
   Genes: NAGA

59. HMR_8206, EC 2.8.2.11
   D-galactosyl-N-acylsphingosine + PAPS => H+ + PAP + sulfatide galactocerebroside  (Golgi apparatus)
   Genes: GAL3ST1

60. HMR_8209
   H2O + sulfatide galactocerebroside => D-galactosyl-N-acylsphingosine + H+ + sulfate  (lysosome)
   Genes: ARSA

61. HMR_8210, EC 3.2.1.46
   D-galactosyl-N-acylsphingosine + H2O => ceramide pool + galactose  (lysosome)
   Genes: GALC

62. HMR_8211
   ceramide pool + H2O => sphingosine + fatty acid pool  (lysosome)
   Genes: ASAH1

63. HMR_8212, EC 2.8.2.11
   digalactosylceramide + PAPS => digalactosylceramidesulfate + H+ + PAP  (Golgi apparatus)
   Genes: GAL3ST1

64. HMR_8217, EC 3.2.1.22
   digalactosylceramide + H2O => D-galactosyl-N-acylsphingosine + galactose  (lysosome)
   Genes: GLA

65. HMR_8224
   acetyl-CoA + GD3 => 9-O-acetylated-GD3 + CoA  (cytosol)
   Genes: SLC33A1

66. HMR_8227
   acetyl-CoA + GT3 => 9-O-acetylated-GT3 + CoA  (cytosol)
   Genes: SLC33A1

67. HMR_8233, EC 3.1.3.-
   H2O + sphinganine-1-phosphate => Pi + sphinganine  (endoplasmic reticulum)
   Genes: SGPP1

68. HMR_8235, EC 3.1.3.-
   H2O + sphingosine-1-phosphate => Pi + sphingosine  (endoplasmic reticulum)
   Genes: SGPP1

69. HMR_8238, EC 4.1.2.27
   H2O + sphingosine-1-phosphate => ethanolamine-phosphate + H+ + palmitate  (endoplasmic reticulum)
   Genes: SGPL1

70. HMR_8248, EC 2.4.1.80
   ceramide pool + UDP-glucose => glucosylceramide pool + H+ + UDP  (endoplasmic reticulum)
   Genes: UGCG

71. HMR 0765, EC 2.4.1.-
   glucosylceramide pool + UDP-galactose => H+ + LacCer pool + UDP  (endoplasmic reticulum)
   Genes: GLT8D1 or B4GALT7 or PIGV or PIGB or POMGNT1 or B4GALT1 or UGGT2 or GALNT7 or B4GALT2 or B4GALT6 or PIGZ or B4GALT4 or STT3A or UGGT1 or PIGM or OGT or GBGT1 or B3GNT7 or B4GALT5 or B4GALT3 or B3GALNT2 or POGLUT1 or STT3B or B4GALNT2 or MGAT5B or B3GNT2 or POFUT3 or QTGAL or B3GNT4 or B3GNT5 or B3GNT3 or B4GALNT4 or B3GALT5 or B3GLCT or FUT4 or POFUT4 or B3GNT9
   Evidence: PMID 10856719

72. Beta-1, 4 N-Acetylgalactosaminyltransferase, EC 2.4.1.92
   UDP-N-acetyl-D-galactosamine + Galactosyl Glucosyl Ceramide => GA2 + H+ + UDP  (Golgi apparatus)
   Genes: B4GALNT1
   Evidence: PMID 1601877, 8702839

73. Beta-Galactosidase, Lysosomal
   H2O + Ganglioside Gm1 => galactose + GM2  (lysosome)
   Genes: CTSA or GALNS or GLB1 or GM2A or PSAP or NEU1

74. Hexosaminidase A, Lysosomal
   GM2 + H2O => GM3 + N-acetylgalactosamine  (lysosome)
   Genes: HEXB and GM2A and HEXA

75. Sialidase, Lysosomal (Neu1)
   GM3 + H2O => N-acetylneuraminate + Galactosyl Glucosyl Ceramide  (lysosome)
   Genes: CTSA and GALNS and GLB1 and NEU1

76. Beta-Galactosidase, Lysosomal
   H2O + GA1 => galactose + GA2  (lysosome)
   Genes: CTSA or GALNS or GLB1 or GM2A or PSAP or NEU1

77. Hexosaminidase A;Lysosomal Or Hexosaminidase B;Lysosomal
   H2O + GA2 => N-acetylgalactosamine + Galactosyl Glucosyl Ceramide  (lysosome)
   Genes: (HEXB and GM2A and HEXA) or (HEXB and GM2A)

78. Beta-Galactosidase, Lysosomal
   H2O + GD1b => galactose + GD2  (lysosome)
   Genes: GLB1

79. Hexosaminidase A, Lysosomal
   H2O + GD2 => N-acetylgalactosamine + GD3  (lysosome)
   Genes: HEXB and HEXA

80. Alpha-Galactosidase, Lysosomal
   globotriaosylceramide + H2O => galactose + Galactosyl Glucosyl Ceramide  (lysosome)
   Genes: GLA and PSAP

81. Sialidase, Plasma Membrane (Neu3)
   H2O + GD1a => N-acetylneuraminate + Ganglioside Gm1  (extracellular)
   Genes: NEU3

82. Sialidase, Plasma Membrane (Neu3)
   H2O + GD3 => N-acetylneuraminate + GM3  (extracellular)
   Genes: NEU3

83. Sialidase, Plasma Membrane (Neu3)
   H2O + GM3 => N-acetylneuraminate + Galactosyl Glucosyl Ceramide  (extracellular)
   Genes: NEU3

84. Beta-Galactosidase, Plasma Membrane
   H2O + Galactosyl Glucosyl Ceramide => galactose + glucosylceramide pool  (extracellular)
   Genes: GLB1

85. HMR_0766, EC 3.2.1.23
   galactose + glucosylceramide pool => H2O + LacCer pool  (extracellular)
   Genes: GLB1L or GLB1
   Evidence: PMID 12133002, 4475632, 5810070

86. Beta-Glucosidase, Plasma Membrane (Gba2)
   glucosylceramide pool + H2O => glucose + ceramide pool  (extracellular)
   Genes: GBA2

87. Sphingomyelin Synthase 2
   PC-LD pool + ceramide pool => SM pool + 1,2-diacylglycerol-LD-PC pool  (extracellular)
   Genes: SGMS2

88. Sialidase, Plasma Membrane (Neu3)
   GQ1b + H2O => N-acetylneuraminate + GT1b  (extracellular)
   Genes: NEU3

89. Sialidase, Plasma Membrane (Neu3)
   H2O + GT1b => N-acetylneuraminate + GD1b  (extracellular)
   Genes: NEU3

90. Sialidase, Plasma Membrane (Neu3)
   H2O + GD1b => N-acetylneuraminate + Ganglioside Gm1  (extracellular)
   Genes: NEU3

91. Sialidase, Plasma Membrane (Neu3)
   H2O + GD2 => GM2 + N-acetylneuraminate  (extracellular)
   Genes: NEU3

92. Hexosaminidase A, Plasma Membrane
   H2O + GM2 => N-acetylgalactosamine + GM3  (extracellular)
   Genes: HEXB and GM2A and HEXA

93. Sialidase, Plasma Membrane (Neu3)
   H2O + GM1b => N-acetylneuraminate + GA1  (extracellular)
   Genes: NEU3

Genes: SGMS2, SGMS1, SPTLC1, SPTLC2, SPTLC3, KDSR, SPHK2, DBP, SPHK1, PLPP1, LPIN2, LPIN3, LPIN1, PLPP2, PLPP3, SGPL1, CERS4, CERS5, CERS2, CERS6, CERS1, ACER3, ASAH1, ACER2, DEGS1, CERK, UGCG, GBA2, GBA1, GLT8D1, B4GALT7, PIGV, PIGB, POMGNT1, B4GALT1, UGGT2, GALNT7, B4GALT2, B4GALT6, PIGZ, B4GALT4, STT3A, UGGT1, PIGM, OGT, GBGT1, B3GNT7, B4GALT5, B4GALT3, B3GALNT2, POGLUT1, STT3B, B4GALNT2, MGAT5B, B3GNT2, POFUT3, QTGAL, B3GNT4, B3GNT5, B3GNT3, B4GALNT4, B3GALT5, B3GLCT, FUT4, POFUT4, B3GNT9, GLB1L, GLB1, PLPPR2, PLPPR3, PLPP5, PLPP4, SMPD2, SMPD4, SMPD1, A4GALT, B3GALNT1, ST3GAL1, ST3GAL4, ST3GAL2, B4GALNT1, B3GALT4, ST6GALNAC5, ST6GALNAC4, ST6GALNAC6, ST6GALNAC2, ST8SIA1, ST8SIA5, ST3GAL5, NAGA, GAL3ST1, ARSA, GALC, GLA, SLC33A1, SGPP1, CTSA, GALNS, GM2A, PSAP, NEU1, HEXB, HEXA, NEU3